KBase model GCF_000189295.2: Propanoate metabolism
Organism: Pseudodesulfovibrio mercurii
7 reactions and 9 genes.
The model file names no subsystems; reactions are grouped by the subsystem or pathway that their identifiers have in BiGG, VMH, KEGG or MetaCyc, so a group may be only a fragment of its pathway.

- CoA + 2-Oxobutyrate ⇌ Formate + Propionyl-CoA in the cytosol. propanoyl-CoA:formate C-propanoyltransferase (EC 2.3.1.-, 2.3.1.54), encoded by DND132_RS10175 and DND132_RS08020.
- Phosphate + Propionyl-CoA ⇌ CoA + Propionyl phosphate in the cytosol. propanoyl-CoA:phosphate propanoyltransferase (EC 2.3.1.-, 2.3.1.222, 2.3.1.8), encoded by DND132_RS05100 and DND132_RS14455.
- ATP + Propionate ⇌ ADP + Propionyl phosphate in the cytosol. ATP:propanoate phosphotransferase (EC 2.7.2.1, 2.7.2.15), encoded by DND132_RS05105.
- ATP + CoA + Propionate ⇌ ADP + Phosphate + Propionyl-CoA in the cytosol. Propanoate:CoA ligase (ADP-forming) (EC 6.2.1.13), encoded by (DND132_RS13040 and DND132_RS09595) or DND132_RS07925.
- Glycerone-phosphate → Phosphate + 2-Oxopropanal in the cytosol. glycerone-phosphate phosphate-lyase (methylglyoxal-forming) (EC 4.2.3.3), encoded by DND132_RS06020.
- PPi + Propionyladenylate → ATP + Propionate in the cytosol. ATP:propanoate adenylyltransferase (EC 6.2.1.1, 6.2.1.17), encoded by DND132_RS13040 and DND132_RS09595.
- CoA + Propionyladenylate → AMP + H+ + Propionyl-CoA in the cytosol. Propionyladenylate:CoA propionyltransferase (EC 6.2.1.1, 6.2.1.17), encoded by DND132_RS13040 and DND132_RS09595.

Genes: DND132_RS10175, DND132_RS08020, DND132_RS06020, DND132_RS05100, DND132_RS14455, DND132_RS13040, DND132_RS09595, DND132_RS07925, DND132_RS05105